Organism: Rattus norvegicus
Category: Metabolite Pathway / Metabolic
Propagated by homology from SMP0023969

Reactions among these elements:
1. Dihydroxyacetone phosphate + NADH => Glycerol 3-phosphate + NAD; enzyme: Glycerol-3-phosphate dehydrogenase [NAD(+)], cytoplasmic
2. Nervonoyl-CoA + Glycerol 3-phosphate => Coenzyme A + LysoPA(24:1(15Z)/0:0); enzyme: Glycerol-3-phosphate acyltransferase (Gpat2)
3. LysoPA(24:1(15Z)/0:0) + Nervonoyl-CoA => Coenzyme A + PA(24:1(15Z)/24:1(15Z)); enzyme: 1-Acyl-sn-glycerol-3-phosphate acyltransferase
4. PA(24:1(15Z)/24:1(15Z)) + Water => DG(24:1(15Z)/24:1(15Z)/0:0) + Phosphate; enzyme: Phosphatidate phosphatase
5. DG(24:1(15Z)/24:1(15Z)/0:0) + Eicosapentaenoyl-CoA => TG(24:1(15Z)/24:1(15Z)/20:5(5Z,8Z,11Z,14Z,17Z)) + Coenzyme A; enzyme: Diacylglycerol O-acyltransferase

Proteins:
Glycerol-3-phosphate dehydrogenase [NAD(+)], cytoplasmic (Gpd1, Q5I0F4)

Metabolites:
Coenzyme A; DG(24:1(15Z)/24:1(15Z)/0:0); Dihydroxyacetone phosphate; Eicosapentaenoyl-CoA; Glycerol 3-phosphate; Hydrogen Ion; LysoPA(24:1(15Z)/0:0); NAD; NADH; Nervonoyl-CoA; PA(24:1(15Z)/24:1(15Z)); Phosphate; TG(24:1(15Z)/24:1(15Z)/20:5(5Z,8Z,11Z,14Z,17Z)); Water

Description:
A triglyceride (TG, triacylglycerol, TAG, or triacylglyceride) is an ester derived from glycerol and three fatty acids. Triglycerides are the main constituents of body fat in humans and other animals, as well as vegetable fat. They are also present in the blood to enable the bidirectional transference of adipose fat and blood glucose from the liver, and are a major component of human skin oils. (Wikipedia) De novo biosynthesis of triglycerides is also known as the phosphatidic acid pathway, and it is mainly associated with the liver and adipose tissue. All membrane-localized enzymes are coloured dark green in the image. First, dihydroxyacetone phosphate (or glycerone phosphate) from glycolysis is used by the cytosolic enzyme glycerol-3-phosphate dehydrogenase [NAD(+)] to synthesize sn-glycerol 3-phosphate. Second, the mitochondrial outer membrane enzyme glycerol-3-phosphate acyltransferase esterifies an acyl-group to the sn-1 position of sn-glycerol 3-phosphate to form 1-acyl-sn-glycerol 3-phosphate (lysophosphatidic acid or LPA). The next three steps are localized to the endoplasmic reticulum membrane. The enzyme 1-acyl-sn-glycerol-3-phosphate acyltransferase converts LPA into phosphatidic acid (1,2-diacyl-sn-glycerol 3-phosphate) by esterifying an acyl-group to the sn-2 position of the glycerol backbone. Next, magnesium-dependent phosphatidate phosphatase catalyzes the conversion of phosphatidic acid into diacylglycerol. Last, the enzyme diacylglycerol O-acyltransferase synthesizes triacylglycerol from diacylglycerol and a fatty acyl-CoA.

References:
PMID 15057822, PMID 22673903

Pathway: De Novo Triacylglycerol Biosynthesis TG(24:1(15Z)/24:1(15Z)/20:5(5Z,8Z,11Z,14Z,17Z)) (SMP0172763)